One subsystem of Path2Models BMID000000141396, a genome-scale metabolic model of Liberibacter asiaticus (strain psy62): 1 reaction and 4 genes.
The model assigns no subsystems; reactions are grouped by the KEGG pathway of their KEGG reaction, so a group may be only a fragment of its pathway. Arrows are two-way because the pipeline did not curate directions.

1. Acetyl-CoA:carbon-dioxide ligase (ADP-forming), EC 6.4.1.2
   H(+) + malonyl-CoA(5-) + ADP + phosphate ⇌ acetyl-CoA(4-) + ATP + bicarbonate  (intracellular)
   Genes: CLIBASIA_00760 or CLIBASIA_00765 or CLIBASIA_02375 or CLIBASIA_03555

Genes: CLIBASIA_00760, CLIBASIA_00765, CLIBASIA_02375, CLIBASIA_03555

Subsystem: Tetracycline biosynthesis